# Microbial metabolism in diverse environments - Shigella dysenteriae Sd197 (part 2 of 2)
KEGG pathway sdy01120
Organism: Shigella dysenteriae Sd197 (Prokaryotes > Bacteria > Enterobacteria > Shigella)
The steps and any description are KEGG's general ones. This genome's genes are matched to them by orthology.

Further reactions:
L-Glutamate <=> 4-Aminobutanoate. L-Glutamate <=> 4-Aminobutanoate + CO2 (R00261, EC 4.1.1.15). Catalysed by glutamate decarboxylase: gadB (SDY_1615), gadA (SDY_3532).
L-Glutamate <=> L-Glutamyl-tRNA(Glu). tRNA(Glu) + L-Glutamate + ATP <=> L-Glutamyl-tRNA(Glu) + Diphosphate + AMP (R05578, EC 6.1.1.17). Catalysed by glutamyl-tRNA synthetase: gltX (SDY_2600).
L-Glutamyl-tRNA(Glu) <=> (S)-4-Amino-5-oxopentanoate. L-Glutamyl-tRNA(Glu) + NADPH + H+ <=> (S)-4-Amino-5-oxopentanoate + tRNA(Glu) + NADP+ (R04109, EC 1.2.1.70). Catalysed by glutamyl-tRNA reductase: hemA (SDY_1259).
(S)-4-Amino-5-oxopentanoate <=> 5-Aminolevulinate. 5-Aminolevulinate <=> (S)-4-Amino-5-oxopentanoate (R02272, EC 5.4.3.8). Catalysed by glutamate-1-semialdehyde 2,1-aminomutase: hemL (SDY_0170).
5-Aminolevulinate <=> Porphobilinogen. 2 5-Aminolevulinate <=> Porphobilinogen + 2 H2O (R00036, EC 4.2.1.24). Catalysed by porphobilinogen synthase: hemB (SDY_0501).
Porphobilinogen <=> Hydroxymethylbilane. 4 Porphobilinogen + H2O <=> Hydroxymethylbilane + 4 Ammonia (R00084, EC 2.5.1.61). Catalysed by hydroxymethylbilane synthase: hemC (SDY_3941).
Hydroxymethylbilane <=> Uroporphyrinogen III. Hydroxymethylbilane <=> Uroporphyrinogen III + H2O (R03165, EC 4.2.1.75). Catalysed by uroporphyrinogen-III synthase: hemD (SDY_3942).
Uroporphyrinogen III <=> Precorrin 2. 2 S-Adenosyl-L-methionine + Uroporphyrinogen III <=> 2 S-Adenosyl-L-homocysteine + Precorrin 2 (R03194, EC 2.1.1.107). Catalysed by uroporphyrin-III C-methyltransferase / precorrin-2 dehydrogenase / sirohydrochlorin ferrochelatase: cysG (SDY_3530); uroporphyrin-III C-methyltransferase: hemX (SDY_3943).
Precorrin 2 <=> Sirohydrochlorin. Precorrin 2 + NAD+ <=> Sirohydrochlorin + NADH + H+ (R03947, EC 1.3.1.76). Catalysed by uroporphyrin-III C-methyltransferase / precorrin-2 dehydrogenase / sirohydrochlorin ferrochelatase: cysG.
Isocitrate <=> Glyoxylate. Isocitrate <=> Succinate + Glyoxylate (R00479, EC 4.1.3.1). Catalysed by isocitrate/methylisocitrate lyase: aceA.
3-Phospho-D-glycerate <=> 3-Phosphonooxypyruvate. 3-Phospho-D-glycerate + NAD+ <=> 3-Phosphonooxypyruvate + NADH + H+ (R01513, EC 1.1.1.95). Catalysed by D-3-phosphoglycerate dehydrogenase / 2-oxoglutarate reductase: serA (SDY_3169).
Glycerone phosphate <=> Methylglyoxal. Glycerone phosphate <=> Methylglyoxal + Orthophosphate (R01016, EC 4.2.3.3). Catalysed by methylglyoxal synthase: mgsA (SDY_0938).
D-Ribose 5-phosphate <=> 5-Phospho-alpha-D-ribose 1-diphosphate. ATP + D-Ribose 5-phosphate <=> AMP + 5-Phospho-alpha-D-ribose 1-diphosphate (R01049, EC 2.7.6.1). Catalysed by ribose-phosphate pyrophosphokinase: prsA (SDY_1256).
L-Serine <=> O-Acetyl-L-serine. L-Serine + Acetyl-CoA <=> O-Acetyl-L-serine + CoA (R00586, EC 2.3.1.30). Catalysed by serine O-acetyltransferase: SDY_0749, cysE (SDY_4040).
Hydrogen sulfide + O-Acetyl-L-serine <=> Acetate + L-Cysteine. O-Acetyl-L-serine + Hydrogen sulfide <=> L-Cysteine + Acetate (R00897, EC 2.5.1.47). Catalysed by cysteine synthase: cysK (SDY_2611).
L-Serine <=> 5,10-Methylenetetrahydromethanopterin. L-Serine + 5,6,7,8-Tetrahydromethanopterin <=> 5,10-Methylenetetrahydromethanopterin + Glycine + H2O (R09099, EC 2.1.2.1). Catalysed by glycine hydroxymethyltransferase: glyA.
2-Phospho-D-glycerate <=> 3-Phospho-D-glycerate (R01518, EC 5.4.2.11, 5.4.2.12). Catalysed by 2,3-bisphosphoglycerate-dependent phosphoglycerate mutase: gpmA (SDY_0702); 2,3-bisphosphoglycerate-independent phosphoglycerate mutase: yibO (SDY_4045); 2,3-bisphosphoglycerate-dependent phosphoglycerate mutase: gpmB (SDY_4656).
alpha-D-Glucose 6-phosphate <=> beta-D-Fructose 6-phosphate (R02740, EC 5.3.1.9). Catalysed by glucose-6-phosphate isomerase: pgi.
4-Hydroxybenzoate <=> Phenol. 4-Hydroxybenzoate <=> Phenol + CO2 (R01238, EC 4.1.1.61). Catalysed by vanillate/4-hydroxybenzoate decarboxylase subunit C: SDY_2937; flavin prenyltransferase: ubiX (SDY_2510), SDY_2938; vanillate/4-hydroxybenzoate decarboxylase subunit D: SDY_2936.
Formate <=> CO2. Formate + NAD+ <=> H+ + CO2 + NADH (R00519, EC 1.17.1.9). Catalysed by formate dehydrogenase major subunit: fdoG (SDY_3849); formate dehydrogenase iron-sulfur subunit: fdoH (SDY_3850); formate dehydrogenase subunit gamma: fdoI (SDY_3851).
S-Formylglutathione <=> Formate. S-Formylglutathione + H2O <=> Formate + Glutathione (R00527, EC 3.1.2.12). Catalysed by S-formylglutathione hydrolase: yeiG (SDY_2112).
D-Gluconic acid <=> 6-Phospho-D-gluconate. ATP + D-Gluconic acid <=> ADP + 6-Phospho-D-gluconate (R01737, EC 2.7.1.12). Catalysed by gluconokinase: gntK (SDY_3588).
D-Gluconic acid <=> 2-Keto-D-gluconic acid. D-Gluconic acid + NADP+ <=> 2-Keto-D-gluconic acid + NADPH + H+ (R01739, EC 1.1.1.215). Catalysed by glyoxylate/hydroxypyruvate/2-ketogluconate reductase: yiaE.
L-Aspartate 4-semialdehyde <=> (2S,4S)-4-Hydroxy-2,3,4,5-tetrahydrodipicolinate. L-Aspartate 4-semialdehyde + Pyruvate <=> (2S,4S)-4-Hydroxy-2,3,4,5-tetrahydrodipicolinate + H2O (R10147, EC 4.3.3.7). Catalysed by 4-hydroxy-tetrahydrodipicolinate synthase: dapA (SDY_2667).
3-Hydroxypimeloyl-CoA <=> 3-Oxopimeloyl-CoA. 3-Hydroxypimeloyl-CoA + NAD+ <=> 3-Oxopimeloyl-CoA + NADH + H+ (R05305, EC 1.1.1.35). Catalysed by 3-hydroxyacyl-CoA dehydrogenase / enoyl-CoA hydratase / 3-hydroxybutyryl-CoA epimerase: SDY_2542; 3-hydroxyacyl-CoA dehydrogenase / enoyl-CoA hydratase / 3-hydroxybutyryl-CoA epimerase / enoyl-CoA isomerase: fadB.
3-Oxopimeloyl-CoA <=> Glutaryl-CoA. 3-Oxopimeloyl-CoA + CoA <=> Glutaryl-CoA + Acetyl-CoA (R05586, EC 2.3.1.16). Catalysed by acetyl-CoA acyltransferase: SDY_2543, fadA.
5-Hydroxyisourate <=> 5-Hydroxy-2-oxo-4-ureido-2,5-dihydro-1H-imidazole-5-carboxylate. 5-Hydroxyisourate + H2O <=> 5-Hydroxy-2-oxo-4-ureido-2,5-dihydro-1H-imidazole-5-carboxylate (R06601, EC 3.5.2.17). Catalysed by 5-hydroxyisourate hydrolase: SDY_1038.
Ammonia <=> L-Glutamine. ATP + L-Glutamate + Ammonia <=> ADP + Orthophosphate + L-Glutamine (R00253, EC 6.3.1.2). Catalysed by glutamine synthetase: glnA (SDY_3873).
Dimethyl sulfide <=> Dimethyl sulfoxide. Dimethyl sulfide + Menaquinone + H2O <=> Dimethyl sulfoxide + Menaquinol (R09501, EC 1.8.5.3). Catalysed by anaerobic dimethyl sulfoxide reductase subunit A: dmsA (SDY_2367); anaerobic dimethyl sulfoxide reductase subunit C: dmsC (SDY_2365).
3'-Phosphoadenylyl sulfate <=> Adenylyl sulfate. 3'-Phosphoadenylyl sulfate + H2O <=> Adenylyl sulfate + Orthophosphate (R00508, EC 3.1.3.7). Catalysed by 3'(2'), 5'-bisphosphate nucleotidase: cysQ (SDY_4385).
O-Succinyl-L-homoserine + Hydrogen sulfide <=> L-Homocysteine + Succinate (R01288, EC 2.5.1.48). Catalysed by cystathionine gamma-synthase: metB (SDY_3774).
Thiosulfate <=> Sulfite. Thiosulfate + Cyanide ion <=> Sulfite + Thiocyanate (R01931, EC 2.8.1.1). Catalysed by thiosulfate/3-mercaptopyruvate sulfurtransferase: sseA (SDY_2717); thiosulfate sulfurtransferase: glpE (SDY_3650); thiosulfate sulfurtransferase: pspE (SDY_1936).
Thiosulfate <=> Hydrogen sulfide. Thiosulfate + Menaquinol <=> Sulfite + Hydrogen sulfide + Menaquinone (R10149, EC 1.8.5.5). Catalysed by thiosulfate reductase cytochrome b subunit: ydhU (SDY_1898).
D-Glucose 1-phosphate <=> UDP-glucose. UTP + D-Glucose 1-phosphate <=> Diphosphate + UDP-glucose (R00289, EC 2.7.7.9). Catalysed by UTP--glucose-1-phosphate uridylyltransferase: galU (SDY_1288), galF (SDY_2203).
UDP-glucose <=> UDP-glucuronate. UDP-glucose + H2O + 2 NAD+ <=> UDP-glucuronate + 2 NADH + 2 H+ (R00286, EC 1.1.1.22). Catalysed by UDPglucose 6-dehydrogenase: ugd (SDY_2213).
O-Phospho-L-serine <=> L-Serine. O-Phospho-L-serine + H2O <=> L-Serine + Orthophosphate (R00582, EC 3.1.3.3). Catalysed by phosphoserine phosphatase: serB (SDY_4649).
(R)-Lactate <=> Pyruvate. (R)-Lactate + NAD+ <=> Pyruvate + NADH + H+ (R00704, EC 1.1.1.28). Catalysed by D-lactate dehydrogenase (quinone): dld (SDY_2155); D-lactate dehydrogenase: ldhA (SDY_1464).
Ethanol <=> Acetaldehyde. Ethanol + NADP+ <=> Acetaldehyde + NADPH + H+ (R00746, EC 1.1.1.2). Catalysed by alcohol/geraniol dehydrogenase (NADP+): yjgB (SDY_4288).
Ethanol <=> Acetaldehyde. Ethanol + NAD+ <=> Acetaldehyde + NADH + H+ (R00754, EC 1.1.1.1). Catalysed by acetaldehyde dehydrogenase / alcohol dehydrogenase: adhE; alcohol dehydrogenase, propanol-preferring: adhP (SDY_1608).
D-Fructose 1-phosphate <=> Glycerone phosphate. D-Fructose 1-phosphate <=> Glycerone phosphate + D-Glyceraldehyde (R02568, EC 4.1.2.13). Catalysed by fructose-bisphosphate aldolase, class II: fba, SDY_4132; fructose-bisphosphate aldolase, class I: SDY_2270.
D-Glucose 1-phosphate <=> alpha-D-Glucose. D-Glucose 1-phosphate + H2O <=> alpha-D-Glucose + Orthophosphate (R00947, EC 3.1.3.10). Catalysed by glucose-1-phosphatase: agp (SDY_0978); glucose-1-phosphatase: yihX (SDY_3858).
alpha-D-Glucose <=> beta-D-Glucose (R01602, EC 5.1.3.3). Catalysed by aldose 1-epimerase: galM (SDY_0703), SDY_3863.
beta-D-Glucose <=> beta-D-Glucose 6-phosphate. ATP + beta-D-Glucose <=> ADP + beta-D-Glucose 6-phosphate (R01600, EC 2.7.1.2). Catalysed by glucokinase: glk (SDY_2587).
alpha-D-Glucose <=> alpha-D-Glucose 6-phosphate. ATP + alpha-D-Glucose <=> ADP + alpha-D-Glucose 6-phosphate (R01786, EC 2.7.1.2). Catalysed by glucokinase: glk.
D-Glucose 1-phosphate <=> alpha-D-Glucose 6-phosphate (R00959, EC 5.4.2.2). Catalysed by phosphoglucomutase: pgm (SDY_0628).
Butanal <=> Butanoyl-CoA. Butanal + CoA + NAD+ <=> Butanoyl-CoA + NADH + H+ (R01172, EC 1.2.1.10). Catalysed by acetaldehyde dehydrogenase / alcohol dehydrogenase: adhE.
Benzoyl phosphate <=> Benzoate. Benzoyl phosphate + H2O <=> Benzoate + Orthophosphate (R01421, EC 3.6.1.7). Catalysed by acylphosphatase: SDY_0943.
Pyridoxamine <=> Pyridoxal. Pyridoxamine + H2O + Oxygen <=> Pyridoxal + Ammonia + Hydrogen peroxide (R01710, EC 1.4.3.5). Catalysed by pyridoxamine 5'-phosphate oxidase: pdxH (SDY_1861).
Pyridoxine <=> Pyridoxal. Pyridoxine + Oxygen <=> Pyridoxal + Hydrogen peroxide (R01711, EC 1.4.3.5). Catalysed by pyridoxamine 5'-phosphate oxidase: pdxH.
L-Homoserine <=> O-Phospho-L-homoserine. ATP + L-Homoserine <=> ADP + O-Phospho-L-homoserine (R01771, EC 2.7.1.39). Catalysed by homoserine kinase: thrB (SDY_0003).
O-Phospho-L-homoserine <=> L-Threonine. O-Phospho-L-homoserine + H2O <=> L-Threonine + Orthophosphate (R01466, EC 4.2.3.1). Catalysed by threonine synthase: thrC (SDY_0004).
L-Threonine <=> Glycine. L-Threonine <=> Glycine + Acetaldehyde (R00751, EC 4.1.2.48). Catalysed by threonine aldolase: ybjU (SDY_2393).
L-Homoserine <=> L-Aspartate 4-semialdehyde. L-Homoserine + NAD+ <=> L-Aspartate 4-semialdehyde + NADH + H+ (R01773, EC 1.1.1.3). Catalysed by bifunctional aspartokinase / homoserine dehydrogenase 1: thrA; bifunctional aspartokinase / homoserine dehydrogenase 2: metL.
L-Homoserine <=> L-Aspartate 4-semialdehyde. L-Homoserine + NADP+ <=> L-Aspartate 4-semialdehyde + NADPH + H+ (R01775, EC 1.1.1.3). Catalysed by bifunctional aspartokinase / homoserine dehydrogenase 1: thrA; bifunctional aspartokinase / homoserine dehydrogenase 2: metL.
L-Homoserine <=> O-Succinyl-L-homoserine. Succinyl-CoA + L-Homoserine <=> CoA + O-Succinyl-L-homoserine (R01777, EC 2.3.1.46). Catalysed by homoserine O-succinyltransferase/O-acetyltransferase: metA (SDY_4330).
L-Rhamnulose <=> L-Rhamnulose 1-phosphate. ATP + L-Rhamnulose <=> ADP + L-Rhamnulose 1-phosphate (R03014, EC 2.7.1.5). Catalysed by rhamnulokinase: rhaB (SDY_3842).
L-Rhamnulose 1-phosphate <=> (S)-Lactaldehyde + Glycerone phosphate. L-Rhamnulose 1-phosphate <=> Glycerone phosphate + (S)-Lactaldehyde (R02263, EC 4.1.2.19). Catalysed by rhamnulose-1-phosphate aldolase: rhaD (SDY_3844).
2-Dehydro-3-deoxy-L-rhamnonate <=> (S)-Lactaldehyde. 2-Dehydro-3-deoxy-L-rhamnonate <=> (S)-Lactaldehyde + Pyruvate (R02261, EC 4.1.2.53). Catalysed by 2-dehydro-3-deoxy-L-rhamnonate aldolase: SDY_2440.
Trimethylamine N-oxide <=> Trimethylamine. Trimethylamine + 2 Ferricytochrome c + H2O <=> Trimethylamine N-oxide + 2 Ferrocytochrome c + 2 H+ (R02560, EC 1.7.2.3). Catalysed by trimethylamine-N-oxide reductase (cytochrome c): bisZ (SDY_1171).
N-Succinyl-LL-2,6-diaminoheptanedioate <=> LL-2,6-Diaminoheptanedioate. N-Succinyl-LL-2,6-diaminoheptanedioate + H2O <=> Succinate + LL-2,6-Diaminoheptanedioate (R02734, EC 3.5.1.18). Catalysed by succinyl-diaminopimelate desuccinylase: dapE (SDY_2656).
LL-2,6-Diaminoheptanedioate <=> meso-2,6-Diaminoheptanedioate (R02735, EC 5.1.1.7). Catalysed by diaminopimelate epimerase: dapF (SDY_3936).
meso-2,6-Diaminoheptanedioate <=> L-Lysine. meso-2,6-Diaminoheptanedioate <=> L-Lysine + CO2 (R00451, EC 4.1.1.20). Catalysed by diaminopimelate decarboxylase: lysA (SDY_3055).
Oxamate + Carbamoyl phosphate <=> Oxalureate. Carbamoyl phosphate + Oxamate <=> Orthophosphate + Oxalureate (R02937, EC 2.1.3.5). Catalysed by oxamate carbamoyltransferase subunit AllF: fdrA (SDY_0268).
L-Fucose <=> L-Fuculose (R03163, EC 5.3.1.25, 5.3.1.3). Catalysed by L-fucose/D-arabinose isomerase: fucI (SDY_3020).
L-Fuculose <=> L-Fuculose 1-phosphate. ATP + L-Fuculose <=> ADP + L-Fuculose 1-phosphate (R03241, EC 2.7.1.51). Catalysed by L-fuculokinase: fucK (SDY_3021).
L-Fuculose 1-phosphate <=> (S)-Lactaldehyde + Glycerone phosphate. L-Fuculose 1-phosphate <=> Glycerone phosphate + (S)-Lactaldehyde (R02262, EC 4.1.2.17). Catalysed by L-fuculose-phosphate aldolase: fucA (SDY_3017).
D-Fructose <=> D-Fructose 1-phosphate. Protein N(pi)-phospho-L-histidine + D-Fructose <=> Protein histidine + D-Fructose 1-phosphate (R03232, EC 2.7.1.202). Catalysed by fructose PTS system EIIBC or EIIC component: fruA (SDY_2315).
Geraniol <=> Geranial. Geraniol + NADP+ <=> Geranial + NADPH + H+ (R03581, EC 1.1.1.183). Catalysed by alcohol/geraniol dehydrogenase (NADP+): yjgB.
7-Methyl-3-oxo-6-octenoyl-CoA <=> 5-Methylhex-4-enoyl-CoA + Acetyl-CoA. 7-Methyl-3-oxo-6-octenoyl-CoA + CoA <=> 5-Methylhex-4-enoyl-CoA + Acetyl-CoA (R08091, EC 2.3.1.16). Catalysed by acetyl-CoA acyltransferase: SDY_2543, fadA.
(2E)-5-Methylhexa-2,4-dienoyl-CoA <=> 3-Hydroxy-5-methylhex-4-enoyl-CoA. (2E)-5-Methylhexa-2,4-dienoyl-CoA + H2O <=> 3-Hydroxy-5-methylhex-4-enoyl-CoA (R08093, EC 4.2.1.17). Catalysed by 3-hydroxyacyl-CoA dehydrogenase / enoyl-CoA hydratase / 3-hydroxybutyryl-CoA epimerase: SDY_2542; 3-hydroxyacyl-CoA dehydrogenase / enoyl-CoA hydratase / 3-hydroxybutyryl-CoA epimerase / enoyl-CoA isomerase: fadB.
3-Hydroxy-5-methylhex-4-enoyl-CoA <=> 5-Methyl-3-oxo-4-hexenoyl-CoA. 3-Hydroxy-5-methylhex-4-enoyl-CoA + NAD+ <=> 5-Methyl-3-oxo-4-hexenoyl-CoA + NADH + H+ (R08094, EC 1.1.1.35). Catalysed by 3-hydroxyacyl-CoA dehydrogenase / enoyl-CoA hydratase / 3-hydroxybutyryl-CoA epimerase: SDY_2542; 3-hydroxyacyl-CoA dehydrogenase / enoyl-CoA hydratase / 3-hydroxybutyryl-CoA epimerase / enoyl-CoA isomerase: fadB.
5-Methyl-3-oxo-4-hexenoyl-CoA <=> 3-Methylcrotonyl-CoA. 5-Methyl-3-oxo-4-hexenoyl-CoA + CoA <=> 3-Methylcrotonyl-CoA + Acetyl-CoA (R08095, EC 2.3.1.16). Catalysed by acetyl-CoA acyltransferase: SDY_2543, fadA.
O-Phospho-L-serine <=> 3-Phosphonooxypyruvate. O-Phospho-L-serine + 2-Oxoglutarate <=> 3-Phosphonooxypyruvate + L-Glutamate (R04173, EC 2.6.1.52). Catalysed by phosphoserine aminotransferase: serC (SDY_2354).
2,3,4,5-Tetrahydrodipicolinate <=> (2S,4S)-4-Hydroxy-2,3,4,5-tetrahydrodipicolinate. 2,3,4,5-Tetrahydrodipicolinate + NAD+ + H2O <=> (2S,4S)-4-Hydroxy-2,3,4,5-tetrahydrodipicolinate + NADH + H+ (R04198, EC 1.17.1.8). Catalysed by 4-hydroxy-tetrahydrodipicolinate reductase: dapB (SDY_0053).
2,3,4,5-Tetrahydrodipicolinate <=> (2S,4S)-4-Hydroxy-2,3,4,5-tetrahydrodipicolinate. 2,3,4,5-Tetrahydrodipicolinate + NADP+ + H2O <=> (2S,4S)-4-Hydroxy-2,3,4,5-tetrahydrodipicolinate + NADPH + H+ (R04199, EC 1.17.1.8). Catalysed by 4-hydroxy-tetrahydrodipicolinate reductase: dapB.
Protoanemonin <=> cis-Acetylacrylate. Protoanemonin + H2O <=> cis-Acetylacrylate (R05510, EC 3.1.1.45). Catalysed by carboxymethylenebutenolidase: SDY_3913.
2,3,4,5-Tetrahydrodipicolinate <=> N-Succinyl-2-L-amino-6-oxoheptanedioate. Succinyl-CoA + 2,3,4,5-Tetrahydrodipicolinate + H2O <=> CoA + N-Succinyl-2-L-amino-6-oxoheptanedioate (R04365, EC 2.3.1.117). Catalysed by 2,3,4,5-tetrahydropyridine-2,6-dicarboxylate N-succinyltransferase: dapD (SDY_0182).
N-Succinyl-LL-2,6-diaminoheptanedioate <=> N-Succinyl-2-L-amino-6-oxoheptanedioate. N-Succinyl-LL-2,6-diaminoheptanedioate + 2-Oxoglutarate <=> N-Succinyl-2-L-amino-6-oxoheptanedioate + L-Glutamate (R04475, EC 2.6.1.17). Catalysed by acetylornithine/N-succinyldiaminopimelate aminotransferase: argD (SDY_3521).
cis-4-Carboxymethylenebut-2-en-4-olide <=> 2-Maleylacetate. cis-4-Carboxymethylenebut-2-en-4-olide + H2O <=> 2-Maleylacetate (R03893, EC 3.1.1.45). Catalysed by carboxymethylenebutenolidase: SDY_3913.
trans-3-Chloro-2-propene-1-ol <=> trans-3-Chloroallyl aldehyde. trans-3-Chloro-2-propene-1-ol + NAD+ <=> trans-3-Chloroallyl aldehyde + NADH + H+ (R05233, EC 1.1.1.1). Catalysed by acetaldehyde dehydrogenase / alcohol dehydrogenase: adhE; alcohol dehydrogenase, propanol-preferring: adhP.
cis-3-Chloro-2-propene-1-ol <=> cis-3-Chloroallyl aldehyde. cis-3-Chloro-2-propene-1-ol + NAD+ <=> cis-3-Chloroallyl aldehyde + NADH + H+ (R05234, EC 1.1.1.1). Catalysed by acetaldehyde dehydrogenase / alcohol dehydrogenase: adhE; alcohol dehydrogenase, propanol-preferring: adhP.
Benzoylacetyl-CoA <=> Benzoyl-CoA. Benzoylacetyl-CoA + CoA <=> Benzoyl-CoA + Acetyl-CoA (R05506, EC 2.3.1.16). Catalysed by acetyl-CoA acyltransferase: SDY_2543, fadA.
cis-2-Chloro-4-carboxymethylenebut-2-en-1,4-olide <=> 2-Chloromaleylacetate. cis-2-Chloro-4-carboxymethylenebut-2-en-1,4-olide + H2O <=> 2-Chloromaleylacetate (R05511, EC 3.1.1.45). Catalysed by carboxymethylenebutenolidase: SDY_3913.
trans-4-Carboxymethylenebut-2-en-4-olide <=> 2-Maleylacetate. trans-4-Carboxymethylenebut-2-en-4-olide + H2O <=> 2-Maleylacetate (R06838, EC 3.1.1.45). Catalysed by carboxymethylenebutenolidase: SDY_3913.
2,5-Dichloro-carboxymethylenebut-2-en-4-olide <=> 2,5-Dichloro-4-oxohex-2-enedioate. 2,5-Dichloro-carboxymethylenebut-2-en-4-olide + H2O <=> 2,5-Dichloro-4-oxohex-2-enedioate (R06835, EC 3.1.1.45). Catalysed by carboxymethylenebutenolidase: SDY_3913.
1-Hydroxymethylnaphthalene <=> 1-Naphthaldehyde. 1-Hydroxymethylnaphthalene + NAD+ <=> 1-Naphthaldehyde + NADH + H+ (R06917, EC 1.1.1.1). Catalysed by acetaldehyde dehydrogenase / alcohol dehydrogenase: adhE; alcohol dehydrogenase, propanol-preferring: adhP.
(2-Naphthyl)methanol <=> 2-Naphthaldehyde. (2-Naphthyl)methanol + NAD+ <=> 2-Naphthaldehyde + NADH + H+ (R06927, EC 1.1.1.1). Catalysed by acetaldehyde dehydrogenase / alcohol dehydrogenase: adhE; alcohol dehydrogenase, propanol-preferring: adhP.
Trinitrotoluene <=> 4-Hydroxylamino-2,6-dinitrotoluene. Trinitrotoluene + 2 NADPH + 2 H+ <=> 4-Hydroxylamino-2,6-dinitrotoluene + 2 NADP+ + H2O (R08014, EC 1.-.-.-). Catalysed by nitroreductase: mdaA (SDY_0744); nitroreductase / dihydropteridine reductase: nfnB (SDY_0491); N-ethylmaleimide reductase: nemA (SDY_1876).
2,4-Diamino-6-nitrotoluene <=> 2,4-Diamino-6-hydroxylaminotoluene (R08034, EC 1.12.99.6). Catalysed by hydrogenase large subunit: hyaB (SDY_0948), hybC (SDY_3079); hydrogenase small subunit: hyaA (SDY_0947), SDY_3076.
Trinitrotoluene <=> 4-Hydroxylamino-2,6-dinitrotoluene. Trinitrotoluene + 2 NADH + 2 H+ <=> 4-Hydroxylamino-2,6-dinitrotoluene + 2 NAD+ + H2O (R08017, EC 1.-.-.-). Catalysed by nitroreductase: mdaA; nitroreductase / dihydropteridine reductase: nfnB; N-ethylmaleimide reductase: nemA.
Trinitrotoluene <=> 2-Hydroxylamino-4,6-dinitrotoluene. Trinitrotoluene + 2 NADH + 2 H+ <=> 2-Hydroxylamino-4,6-dinitrotoluene + 2 NAD+ + H2O (R08042, EC 1.-.-.-). Catalysed by nitroreductase: mdaA; nitroreductase / dihydropteridine reductase: nfnB; N-ethylmaleimide reductase: nemA.
Nerol <=> cis-Citral. Nerol + NADP+ <=> cis-Citral + NADPH + H+ (R08083, EC 1.1.1.183). Catalysed by alcohol/geraniol dehydrogenase (NADP+): yjgB.
5-Fluoromuconolactone <=> 2-Maleylacetate. 5-Fluoromuconolactone + H2O <=> 2-Maleylacetate + Hydrofluoric acid (R08120, EC 3.1.1.45). Catalysed by carboxymethylenebutenolidase: SDY_3913.
4-Fluoromuconolactone <=> 2-Maleylacetate. 4-Fluoromuconolactone + H2O <=> 2-Maleylacetate + Hydrofluoric acid (R08121, EC 3.1.1.45). Catalysed by carboxymethylenebutenolidase: SDY_3913.
2,3,5-Trichlorodienelactone <=> 2,3,5-Trichloromaleylacetate. 2,3,5-Trichlorodienelactone + H2O <=> 2,3,5-Trichloromaleylacetate (R09136, EC 3.1.1.45). Catalysed by carboxymethylenebutenolidase: SDY_3913.
3-Chloro-2-methyldienelactone <=> 3-Chloro-2-methylmaleylacetate. 3-Chloro-2-methyldienelactone + H2O <=> 3-Chloro-2-methylmaleylacetate (R09220, EC 3.1.1.45). Catalysed by carboxymethylenebutenolidase: SDY_3913.
2-Chloro-5-methyl-cis-dienelactone <=> 2-Chloro-5-methylmaleylacetate. 2-Chloro-5-methyl-cis-dienelactone + H2O <=> 2-Chloro-5-methylmaleylacetate (R09222, EC 3.1.1.45). Catalysed by carboxymethylenebutenolidase: SDY_3913.
Methanesulfonic acid <=> Sulfite. Methanesulfonic acid + Reduced FMN + Oxygen <=> FMN + Sulfite + H2O + Formaldehyde (R10206, EC 1.14.14.34, 1.14.14.5). Catalysed by FMN reductase: ycbP (SDY_2319); alkanesulfonate monooxygenase: SDY_2321, SDY_2322.
3,24-Dioxocholest-4-en-26-oyl-CoA <=> 3-Oxochol-4-en-24-oyl-CoA. 3,24-Dioxocholest-4-en-26-oyl-CoA + CoA <=> 3-Oxochol-4-en-24-oyl-CoA + Propanoyl-CoA (R13467, EC 2.3.1.16). Catalysed by acetyl-CoA acyltransferase: SDY_2543, fadA.
3,22-Dioxochol-4-en-24-oyl-CoA <=> 3-Oxopregnene-20-carboxyl-CoA. 3,22-Dioxochol-4-en-24-oyl-CoA + CoA <=> 3-Oxopregnene-20-carboxyl-CoA + Acetyl-CoA (R13471, EC 2.3.1.16). Catalysed by acetyl-CoA acyltransferase: SDY_2543, fadA.
3-[(3aS,4S,5R,7aS)-5-Hydroxy-7a-methyl-1-oxooctahydro-1H-inden-4-yl]-3-oxopropanoyl-CoA <=> (3aS,4S,5R,7aS)-5-Hydroxy-7a-methyl-1-oxooctahydro-1H-indene-4-carboxyl-CoA + Acetyl-CoA. 3-[(3aS,4S,5R,7aS)-5-Hydroxy-7a-methyl-1-oxooctahydro-1H-inden-4-yl]-3-oxopropanoyl-CoA + CoA <=> (3aS,4S,5R,7aS)-5-Hydroxy-7a-methyl-1-oxooctahydro-1H-indene-4-carboxyl-CoA + Acetyl-CoA (R13479, EC 2.3.1.16). Catalysed by acetyl-CoA acyltransferase: SDY_2543, fadA.
9-Carboxy-6-methyl-3,7-dioxononanoyl-CoA <=> 7-Carboxy-4-methyl-5-oxoheptanoyl-CoA. 9-Carboxy-6-methyl-3,7-dioxononanoyl-CoA + CoA <=> 7-Carboxy-4-methyl-5-oxoheptanoyl-CoA + Acetyl-CoA (R13483, EC 2.3.1.16). Catalysed by acetyl-CoA acyltransferase: SDY_2543, fadA.

Other genes on the map:
fucU (SDY_3022): protein of fucose operon [K02431; EC 5.1.3.29]
torD (SDY_0972): part of trimethylamine-N-oxide oxidoreductase [K03533]
fdx (SDY_2721): [2FE-2S] ferredoxin, electron carrer protein [K04755]

Modules complete in this genome:
Pentose phosphate pathway (Pentose phosphate cycle) (M00004)
Pentose phosphate pathway, oxidative phase, glucose-6P => ribulose-5P (M00006)
Pentose phosphate pathway, non-oxidative phase, fructose-6P => ribose-5P (M00007)
Entner-Doudoroff pathway, glucose-6P => glyceraldehyde-3P + pyruvate (M00008)
Assimilatory sulfate reduction, sulfate => H2S (M00176)
Dissimilatory nitrate reduction, nitrate => ammonia (M00530)
Phosphate acetyltransferase-acetate kinase pathway, acetyl-CoA => acetate (M00579)
CAM (Crassulacean acid metabolism), dark (M00168)

Related pathways:
Glycolysis / Gluconeogenesis; Citrate cycle (TCA cycle); Pentose phosphate pathway; Fructose and mannose metabolism; Ascorbate and aldarate metabolism; Purine metabolism; Glycine, serine and threonine metabolism; Lysine biosynthesis; Lysine degradation; Tyrosine metabolism; Phenylalanine metabolism; Chlorocyclohexane and chlorobenzene degradation; Benzoate degradation; Fluorobenzoate degradation; Phosphonate and phosphinate metabolism; Inositol phosphate metabolism; Pyruvate metabolism; Toluene degradation; Chloroalkane and chloroalkene degradation; Naphthalene degradation; Aminobenzoate degradation; Glyoxylate and dicarboxylate metabolism; Nitrotoluene degradation; Methane metabolism; Carbon fixation by Calvin cycle; Other carbon fixation pathways; Vitamin B6 metabolism; Nicotinate and nicotinamide metabolism; Pinene, camphor and geraniol degradation; Nitrogen metabolism; Sulfur metabolism; Caprolactam degradation
